KBase model GCF_000832905.1: Pentose and glucuronate interconversions
Organism: Heyndrickxia coagulans DSM 1 = ATCC 7050
6 reactions and 6 genes.
The model file names no subsystems; reactions are grouped by the subsystem or pathway that their identifiers have in BiGG, VMH, KEGG or MetaCyc, so a group may be only a fragment of its pathway.

1. ATP:D-xylulose 5-phosphotransferase, EC 2.7.1.17
   ATP + D-Lyxulose <=> ADP + H+ + D-Xylulose5-phosphate  (cytosol)
   Genes: BF29_RS13940

2. UTP:alpha-D-glucose-1-phosphate uridylyltransferase, EC 2.7.7.9
   UTP + Glucose-1-phosphate <=> PPi + UDP-glucose  (cytosol)
   Genes: galU and galU

3. D-Galacturonate aldose-ketose-isomerase, EC 5.3.1.12
   D-Galacturonate <=> D-Tagaturonate  (cytosol)
   Genes: uxaC

4. D-Altronate:NAD+ 3-oxidoreductase, EC 1.1.1.58
   NAD + D-Altronate <=> NADH + H+ + D-Tagaturonate  (cytosol)
   Genes: BF29_RS06685

5. L-Arabitol:NADP+ 1-oxidoreductase, EC 1.1.1.21
   NADP + L-Lyxitol <=> NADPH + H+ + L-Arabinose  (cytosol)
   Genes: BF29_RS06235 and BF29_RS06230

6. D-glucuronate aldose-ketose-isomerase, EC 5.3.1.12
   Glucuronate <=> D-Fructuronate  (cytosol)
   Genes: uxaC